100176.0 (lanl/friendlyNets): Arginine and proline metabolism
Organism: Papillibacter cinnamivorans
16 reactions and 17 genes.
The model file names no subsystems; reactions are grouped by the subsystem or pathway that their identifiers have in BiGG, VMH, KEGG or MetaCyc, so a group may be only a fragment of its pathway.

reaction | equation | compartment | EC | gene rule | PMID
N2-Acetyl-L-ornithine:2-oxoglutarate aminotransferase | 2-Oxoglutarate + N-Acetylornithine <-> 2-Acetamido-5-oxopentanoate + L-Glutamate | cytosol | 2.6.1.11 | SMC65109.1 or SMC80711.1 | -
ATP:L-glutamate 5-phosphotransferase | L-Glutamate + ATP -> L-Glutamyl 5-phosphate + ADP | cytosol | 2.7.2.11 | SMC56318.1 | -
L-glutamate-5-semialdehyde:NADP+ 5-oxidoreductase (phosphorylating) | NADPH + H+ + L-Glutamyl 5-phosphate -> L-Glutamate5-semialdehyde + NADP + Phosphate | cytosol | 1.2.1.41 | SMC56312.1 | -
L-glutamate 5-semialdehyde dehydratase (spontaneous) | L-Glutamate5-semialdehyde -> H2O + H+ + 1-Pyrroline-5-carboxylate | cytosol | - | - | -
L-Proline:NADP+ 5-oxidoreductase | NADP + L-Proline <-> 1-Pyrroline-5-carboxylate + NADPH + 2 H+ | cytosol | 1.5.1.2 | SMC84414.1 | -
L-Proline:NAD+ 5-oxidoreductase | NAD + L-Proline <-> NADH + 2 H+ + 1-Pyrroline-5-carboxylate | cytosol | 1.5.1.2 | SMC84414.1 | -
Acetyl-CoA:L-glutamate N-acetyltransferase | Acetyl-CoA + L-Glutamate -> N-Acetyl-L-glutamate + CoA + H+ | cytosol | 2.3.1.1 | SMC65082.1 or SMC86910.1 or SMC47651.1 or SMC63938.1 | -
N2-Acetyl-L-ornithine:L-glutamate N-acetyltransferase | N-Acetylornithine + L-Glutamate <-> Ornithine + N-Acetyl-L-glutamate | cytosol | 2.3.1.35 | SMC65082.1 | -
L-ornithine ammonia-lyase (cyclizing; L-proline-forming) | Ornithine -> NH3 + L-Proline | cytosol | 4.3.1.12 | SMC46273.1 | -
N2-Acetyl-L-ornithine amidohydrolase | H2O + N-Acetylornithine <-> Acetate + Ornithine | cytosol | 3.5.1.14, 3.5.1.16 | SMC73749.1 | -
N-acetyl-L-citrulline amidohydrolase | N-Acetyl-L-citrulline + H2O <-> Acetate + Citrulline | cytosol | 3.5.1.16 | SMC73749.1 | -
Carbamoyl-phosphate:L-ornithine carbamoyltransferase | Ornithine + Carbamoylphosphate -> Phosphate + H+ + Citrulline | cytosol | 2.1.3.3 | SMC65124.1 | -
ATP:N-acetyl-L-glutamate 5-phosphotransferase | ATP + N-Acetyl-L-glutamate <-> n-acetylglutamyl-phosphate + ADP | cytosol | 2.7.2.8 | SMC65093.1 | -
N-acetyl-L-glutamate-5-semialdehyde:NADP+ 5-oxidoreductase (phosphrylating) | NADPH + H+ + n-acetylglutamyl-phosphate -> NADP + Phosphate + 2-Acetamido-5-oxopentanoate | cytosol | 1.2.1.38 | SMC65066.1 | -
L-arginine carboxy-lyase (agmatine-forming) | L-Arginine + H+ -> Agmatine + CO2 | cytosol | 4.1.1.19 | SMC81745.1 or SMC57650.1 | -
Agmatine amidinohydrolase | H2O + Agmatine -> Urea + Putrescine | cytosol | 3.5.3.11 | SMC81739.1 | -

Genes: SMC56318.1, SMC65082.1, SMC86910.1, SMC47651.1, SMC63938.1, SMC46273.1, SMC65109.1, SMC80711.1, SMC81745.1, SMC57650.1, SMC65093.1, SMC84414.1, SMC73749.1, SMC81739.1, SMC56312.1, SMC65066.1, SMC65124.1